Fatty Acid Metabolism in Mycobacterium tuberculosis H37Rv (part 3 of 5)
Subsystem of ecMycoModel_max (Blanka-Izso/GECKO), a genome-scale metabolic model of Mycobacterium tuberculosis H37Rv. It holds 1401 reactions and 91 genes.
The model file names no subsystems; reactions are grouped by the subsystem or pathway that their identifiers have in BiGG, VMH, KEGG or MetaCyc, so a group may be only a fragment of its pathway.

reaction | equation | compartment | EC | gene rule | PMID
FAD_6_EXP_63 | CoA + FAD + NAD+ + Octadecanoyl-CoA -> Acetyl-CoA + FADH2 + Hexadecanoyl-CoA + NADH | cytosol | - | fadA4 | -
FAD_6_EXP_64 | CoA + FAD + NAD+ + Octadecanoyl-CoA -> Acetyl-CoA + FADH2 + Hexadecanoyl-CoA + NADH | cytosol | - | Rv0859 | -
FAD_6_EXP_7 | CoA + FAD + NAD+ + Octadecanoyl-CoA -> Acetyl-CoA + FADH2 + Hexadecanoyl-CoA + NADH | cytosol | - | fadE7 | -
FAD_6_EXP_8 | CoA + FAD + NAD+ + Octadecanoyl-CoA -> Acetyl-CoA + FADH2 + Hexadecanoyl-CoA + NADH | cytosol | - | fadE9 | -
FAD_6_EXP_9 | CoA + FAD + NAD+ + Octadecanoyl-CoA -> Acetyl-CoA + FADH2 + Hexadecanoyl-CoA + NADH | cytosol | - | fadE10 | -
FAD_5_EXP_11 | CoA + 1-eicosanoyl-CoA + FAD + NAD+ -> Acetyl-CoA + FADH2 + NADH + Octadecanoyl-CoA | cytosol | - | fadE13 | -
FAD_5_EXP_12 | CoA + 1-eicosanoyl-CoA + FAD + NAD+ -> Acetyl-CoA + FADH2 + NADH + Octadecanoyl-CoA | cytosol | - | mbtN | -
FAD_5_EXP_13 | CoA + 1-eicosanoyl-CoA + FAD + NAD+ -> Acetyl-CoA + FADH2 + NADH + Octadecanoyl-CoA | cytosol | - | fadE15 | -
FAD_5_EXP_14 | CoA + 1-eicosanoyl-CoA + FAD + NAD+ -> Acetyl-CoA + FADH2 + NADH + Octadecanoyl-CoA | cytosol | - | fadE16 | -
FAD_5_EXP_15 | CoA + 1-eicosanoyl-CoA + FAD + NAD+ -> Acetyl-CoA + FADH2 + NADH + Octadecanoyl-CoA | cytosol | - | fadE18 | -
FAD_5_EXP_16 | CoA + 1-eicosanoyl-CoA + FAD + NAD+ -> Acetyl-CoA + FADH2 + NADH + Octadecanoyl-CoA | cytosol | - | fadE17 | -
FAD_5_EXP_17 | CoA + 1-eicosanoyl-CoA + FAD + NAD+ -> Acetyl-CoA + FADH2 + NADH + Octadecanoyl-CoA | cytosol | - | fadE20 | -
FAD_5_EXP_18 | CoA + 1-eicosanoyl-CoA + FAD + NAD+ -> Acetyl-CoA + FADH2 + NADH + Octadecanoyl-CoA | cytosol | - | fadE21 | -
FAD_5_EXP_19 | CoA + 1-eicosanoyl-CoA + FAD + NAD+ -> Acetyl-CoA + FADH2 + NADH + Octadecanoyl-CoA | cytosol | - | fadE22 | -
FAD_5_EXP_2 | CoA + 1-eicosanoyl-CoA + FAD + NAD+ -> Acetyl-CoA + FADH2 + NADH + Octadecanoyl-CoA | cytosol | - | fadE2 | -
FAD_5_EXP_20 | CoA + 1-eicosanoyl-CoA + FAD + NAD+ -> Acetyl-CoA + FADH2 + NADH + Octadecanoyl-CoA | cytosol | - | fadE24 | -
FAD_5_EXP_21 | CoA + 1-eicosanoyl-CoA + FAD + NAD+ -> Acetyl-CoA + FADH2 + NADH + Octadecanoyl-CoA | cytosol | - | fadE23 | -
FAD_5_EXP_22 | CoA + 1-eicosanoyl-CoA + FAD + NAD+ -> Acetyl-CoA + FADH2 + NADH + Octadecanoyl-CoA | cytosol | - | fadE25 | -
FAD_5_EXP_23 | CoA + 1-eicosanoyl-CoA + FAD + NAD+ -> Acetyl-CoA + FADH2 + NADH + Octadecanoyl-CoA | cytosol | - | fadE26 | -
FAD_5_EXP_24 | CoA + 1-eicosanoyl-CoA + FAD + NAD+ -> Acetyl-CoA + FADH2 + NADH + Octadecanoyl-CoA | cytosol | - | fadE27 | -
FAD_5_EXP_25 | CoA + 1-eicosanoyl-CoA + FAD + NAD+ -> Acetyl-CoA + FADH2 + NADH + Octadecanoyl-CoA | cytosol | - | fadE29 | -
FAD_5_EXP_26 | CoA + 1-eicosanoyl-CoA + FAD + NAD+ -> Acetyl-CoA + FADH2 + NADH + Octadecanoyl-CoA | cytosol | - | fadE28 | -
FAD_5_EXP_27 | CoA + 1-eicosanoyl-CoA + FAD + NAD+ -> Acetyl-CoA + FADH2 + NADH + Octadecanoyl-CoA | cytosol | - | fadE30 | -
FAD_5_EXP_28 | CoA + 1-eicosanoyl-CoA + FAD + NAD+ -> Acetyl-CoA + FADH2 + NADH + Octadecanoyl-CoA | cytosol | - | fadE31 | -
FAD_5_EXP_29 | CoA + 1-eicosanoyl-CoA + FAD + NAD+ -> Acetyl-CoA + FADH2 + NADH + Octadecanoyl-CoA | cytosol | - | fadE32 | -
FAD_5_EXP_3 | CoA + 1-eicosanoyl-CoA + FAD + NAD+ -> Acetyl-CoA + FADH2 + NADH + Octadecanoyl-CoA | cytosol | - | Rv0215c | -
FAD_5_EXP_30 | CoA + 1-eicosanoyl-CoA + FAD + NAD+ -> Acetyl-CoA + FADH2 + NADH + Octadecanoyl-CoA | cytosol | - | fadE33 | -
FAD_5_EXP_31 | CoA + 1-eicosanoyl-CoA + FAD + NAD+ -> Acetyl-CoA + FADH2 + NADH + Octadecanoyl-CoA | cytosol | - | fadE34 | -
FAD_5_EXP_32 | CoA + 1-eicosanoyl-CoA + FAD + NAD+ -> Acetyl-CoA + FADH2 + NADH + Octadecanoyl-CoA | cytosol | - | fadE36 | -
FAD_5_EXP_33 | CoA + 1-eicosanoyl-CoA + FAD + NAD+ -> Acetyl-CoA + FADH2 + NADH + Octadecanoyl-CoA | cytosol | - | fadE35 | -
FAD_5_EXP_34 | CoA + 1-eicosanoyl-CoA + FAD + NAD+ -> Acetyl-CoA + FADH2 + NADH + Octadecanoyl-CoA | cytosol | - | fadE8 | -
FAD_5_EXP_35 | CoA + 1-eicosanoyl-CoA + FAD + NAD+ -> Acetyl-CoA + FADH2 + NADH + Octadecanoyl-CoA | cytosol | - | fadE19 and echA1 | -
FAD_5_EXP_36 | CoA + 1-eicosanoyl-CoA + FAD + NAD+ -> Acetyl-CoA + FADH2 + NADH + Octadecanoyl-CoA | cytosol | - | echA2 | -
FAD_5_EXP_37 | CoA + 1-eicosanoyl-CoA + FAD + NAD+ -> Acetyl-CoA + FADH2 + NADH + Octadecanoyl-CoA | cytosol | - | echA3 | -
FAD_5_EXP_38 | CoA + 1-eicosanoyl-CoA + FAD + NAD+ -> Acetyl-CoA + FADH2 + NADH + Octadecanoyl-CoA | cytosol | - | echA4 | -
FAD_5_EXP_39 | CoA + 1-eicosanoyl-CoA + FAD + NAD+ -> Acetyl-CoA + FADH2 + NADH + Octadecanoyl-CoA | cytosol | - | echA5 | -
FAD_5_EXP_4 | CoA + 1-eicosanoyl-CoA + FAD + NAD+ -> Acetyl-CoA + FADH2 + NADH + Octadecanoyl-CoA | cytosol | - | fadE4 | -
FAD_5_EXP_40 | CoA + 1-eicosanoyl-CoA + FAD + NAD+ -> Acetyl-CoA + FADH2 + NADH + Octadecanoyl-CoA | cytosol | - | echA7 | -
FAD_5_EXP_41 | CoA + 1-eicosanoyl-CoA + FAD + NAD+ -> Acetyl-CoA + FADH2 + NADH + Octadecanoyl-CoA | cytosol | - | echA8 | -
FAD_5_EXP_42 | CoA + 1-eicosanoyl-CoA + FAD + NAD+ -> Acetyl-CoA + FADH2 + NADH + Octadecanoyl-CoA | cytosol | - | echA9 | -
FAD_5_EXP_43 | CoA + 1-eicosanoyl-CoA + FAD + NAD+ -> Acetyl-CoA + FADH2 + NADH + Octadecanoyl-CoA | cytosol | - | echA11 | -
FAD_5_EXP_44 | CoA + 1-eicosanoyl-CoA + FAD + NAD+ -> Acetyl-CoA + FADH2 + NADH + Octadecanoyl-CoA | cytosol | - | echA10 | -
FAD_5_EXP_45 | CoA + 1-eicosanoyl-CoA + FAD + NAD+ -> Acetyl-CoA + FADH2 + NADH + Octadecanoyl-CoA | cytosol | - | echA12 | -
FAD_5_EXP_46 | CoA + 1-eicosanoyl-CoA + FAD + NAD+ -> Acetyl-CoA + FADH2 + NADH + Octadecanoyl-CoA | cytosol | - | echA13 | -
FAD_5_EXP_47 | CoA + 1-eicosanoyl-CoA + FAD + NAD+ -> Acetyl-CoA + FADH2 + NADH + Octadecanoyl-CoA | cytosol | - | echA14 | -
FAD_5_EXP_48 | CoA + 1-eicosanoyl-CoA + FAD + NAD+ -> Acetyl-CoA + FADH2 + NADH + Octadecanoyl-CoA | cytosol | - | echA15 | -
FAD_5_EXP_49 | CoA + 1-eicosanoyl-CoA + FAD + NAD+ -> Acetyl-CoA + FADH2 + NADH + Octadecanoyl-CoA | cytosol | - | echA16 | -
FAD_5_EXP_5 | CoA + 1-eicosanoyl-CoA + FAD + NAD+ -> Acetyl-CoA + FADH2 + NADH + Octadecanoyl-CoA | cytosol | - | fadE5 | -
FAD_5_EXP_50 | CoA + 1-eicosanoyl-CoA + FAD + NAD+ -> Acetyl-CoA + FADH2 + NADH + Octadecanoyl-CoA | cytosol | - | echA17 | -
FAD_5_EXP_51 | CoA + 1-eicosanoyl-CoA + FAD + NAD+ -> Acetyl-CoA + FADH2 + NADH + Octadecanoyl-CoA | cytosol | - | echA19 | -
FAD_5_EXP_52 | CoA + 1-eicosanoyl-CoA + FAD + NAD+ -> Acetyl-CoA + FADH2 + NADH + Octadecanoyl-CoA | cytosol | - | echA20 | -
FAD_5_EXP_53 | CoA + 1-eicosanoyl-CoA + FAD + NAD+ -> Acetyl-CoA + FADH2 + NADH + Octadecanoyl-CoA | cytosol | - | echA21 | -
FAD_5_EXP_54 | CoA + 1-eicosanoyl-CoA + FAD + NAD+ -> Acetyl-CoA + FADH2 + NADH + Octadecanoyl-CoA | cytosol | - | echA6 | -
FAD_4_EXP_10 | CoA + Docosanoyl-CoA + FAD + NAD+ -> Acetyl-CoA + 1-eicosanoyl-CoA + FADH2 + NADH | cytosol | - | fadE12 | -
FAD_5_EXP_55 | CoA + 1-eicosanoyl-CoA + FAD + NAD+ -> Acetyl-CoA + FADH2 + NADH + Octadecanoyl-CoA | cytosol | - | Rv3374 | -
FAD_5_EXP_56 | CoA + 1-eicosanoyl-CoA + FAD + NAD+ -> Acetyl-CoA + FADH2 + NADH + Octadecanoyl-CoA | cytosol | - | echA18 and fadB2 | -
FAD_5_EXP_57 | CoA + 1-eicosanoyl-CoA + FAD + NAD+ -> Acetyl-CoA + FADH2 + NADH + Octadecanoyl-CoA | cytosol | - | fadB3 | -
FAD_5_EXP_58 | CoA + 1-eicosanoyl-CoA + FAD + NAD+ -> Acetyl-CoA + FADH2 + NADH + Octadecanoyl-CoA | cytosol | - | fadB5 | -
FAD_5_EXP_59 | CoA + 1-eicosanoyl-CoA + FAD + NAD+ -> Acetyl-CoA + FADH2 + NADH + Octadecanoyl-CoA | cytosol | - | fadB4 and fadA2 | -
FAD_5_EXP_6 | CoA + 1-eicosanoyl-CoA + FAD + NAD+ -> Acetyl-CoA + FADH2 + NADH + Octadecanoyl-CoA | cytosol | - | fadE6 | -
FAD_5_EXP_60 | CoA + 1-eicosanoyl-CoA + FAD + NAD+ -> Acetyl-CoA + FADH2 + NADH + Octadecanoyl-CoA | cytosol | - | fadA3 | -
FAD_5_EXP_61 | CoA + 1-eicosanoyl-CoA + FAD + NAD+ -> Acetyl-CoA + FADH2 + NADH + Octadecanoyl-CoA | cytosol | - | fadA5 | -
FAD_5_EXP_62 | CoA + 1-eicosanoyl-CoA + FAD + NAD+ -> Acetyl-CoA + FADH2 + NADH + Octadecanoyl-CoA | cytosol | - | fadA6 | -
FAD_5_EXP_63 | CoA + 1-eicosanoyl-CoA + FAD + NAD+ -> Acetyl-CoA + FADH2 + NADH + Octadecanoyl-CoA | cytosol | - | fadA4 | -
FAD_5_EXP_64 | CoA + 1-eicosanoyl-CoA + FAD + NAD+ -> Acetyl-CoA + FADH2 + NADH + Octadecanoyl-CoA | cytosol | - | Rv0859 | -
FAD_5_EXP_7 | CoA + 1-eicosanoyl-CoA + FAD + NAD+ -> Acetyl-CoA + FADH2 + NADH + Octadecanoyl-CoA | cytosol | - | fadE7 | -
FAD_5_EXP_8 | CoA + 1-eicosanoyl-CoA + FAD + NAD+ -> Acetyl-CoA + FADH2 + NADH + Octadecanoyl-CoA | cytosol | - | fadE9 | -
FAD_5_EXP_9 | CoA + 1-eicosanoyl-CoA + FAD + NAD+ -> Acetyl-CoA + FADH2 + NADH + Octadecanoyl-CoA | cytosol | - | fadE10 | -
FAD_4_EXP_11 | CoA + Docosanoyl-CoA + FAD + NAD+ -> Acetyl-CoA + 1-eicosanoyl-CoA + FADH2 + NADH | cytosol | - | fadE13 | -
FAD_4_EXP_12 | CoA + Docosanoyl-CoA + FAD + NAD+ -> Acetyl-CoA + 1-eicosanoyl-CoA + FADH2 + NADH | cytosol | - | mbtN | -
FAD_4_EXP_13 | CoA + Docosanoyl-CoA + FAD + NAD+ -> Acetyl-CoA + 1-eicosanoyl-CoA + FADH2 + NADH | cytosol | - | fadE15 | -
FAD_4_EXP_14 | CoA + Docosanoyl-CoA + FAD + NAD+ -> Acetyl-CoA + 1-eicosanoyl-CoA + FADH2 + NADH | cytosol | - | fadE16 | -
FAD_4_EXP_15 | CoA + Docosanoyl-CoA + FAD + NAD+ -> Acetyl-CoA + 1-eicosanoyl-CoA + FADH2 + NADH | cytosol | - | fadE18 | -
FAD_4_EXP_16 | CoA + Docosanoyl-CoA + FAD + NAD+ -> Acetyl-CoA + 1-eicosanoyl-CoA + FADH2 + NADH | cytosol | - | fadE17 | -
FAD_4_EXP_17 | CoA + Docosanoyl-CoA + FAD + NAD+ -> Acetyl-CoA + 1-eicosanoyl-CoA + FADH2 + NADH | cytosol | - | fadE20 | -
FAD_4_EXP_18 | CoA + Docosanoyl-CoA + FAD + NAD+ -> Acetyl-CoA + 1-eicosanoyl-CoA + FADH2 + NADH | cytosol | - | fadE21 | -
FAD_4_EXP_19 | CoA + Docosanoyl-CoA + FAD + NAD+ -> Acetyl-CoA + 1-eicosanoyl-CoA + FADH2 + NADH | cytosol | - | fadE22 | -
FAD_4_EXP_2 | CoA + Docosanoyl-CoA + FAD + NAD+ -> Acetyl-CoA + 1-eicosanoyl-CoA + FADH2 + NADH | cytosol | - | fadE2 | -
FAD_4_EXP_20 | CoA + Docosanoyl-CoA + FAD + NAD+ -> Acetyl-CoA + 1-eicosanoyl-CoA + FADH2 + NADH | cytosol | - | fadE24 | -
FAD_4_EXP_21 | CoA + Docosanoyl-CoA + FAD + NAD+ -> Acetyl-CoA + 1-eicosanoyl-CoA + FADH2 + NADH | cytosol | - | fadE23 | -
FAD_4_EXP_22 | CoA + Docosanoyl-CoA + FAD + NAD+ -> Acetyl-CoA + 1-eicosanoyl-CoA + FADH2 + NADH | cytosol | - | fadE25 | -
FAD_4_EXP_23 | CoA + Docosanoyl-CoA + FAD + NAD+ -> Acetyl-CoA + 1-eicosanoyl-CoA + FADH2 + NADH | cytosol | - | fadE26 | -
FAD_4_EXP_24 | CoA + Docosanoyl-CoA + FAD + NAD+ -> Acetyl-CoA + 1-eicosanoyl-CoA + FADH2 + NADH | cytosol | - | fadE27 | -
FAD_4_EXP_25 | CoA + Docosanoyl-CoA + FAD + NAD+ -> Acetyl-CoA + 1-eicosanoyl-CoA + FADH2 + NADH | cytosol | - | fadE29 | -
FAD_4_EXP_26 | CoA + Docosanoyl-CoA + FAD + NAD+ -> Acetyl-CoA + 1-eicosanoyl-CoA + FADH2 + NADH | cytosol | - | fadE28 | -
FAD_4_EXP_27 | CoA + Docosanoyl-CoA + FAD + NAD+ -> Acetyl-CoA + 1-eicosanoyl-CoA + FADH2 + NADH | cytosol | - | fadE30 | -
FAD_4_EXP_28 | CoA + Docosanoyl-CoA + FAD + NAD+ -> Acetyl-CoA + 1-eicosanoyl-CoA + FADH2 + NADH | cytosol | - | fadE31 | -
FAD_4_EXP_29 | CoA + Docosanoyl-CoA + FAD + NAD+ -> Acetyl-CoA + 1-eicosanoyl-CoA + FADH2 + NADH | cytosol | - | fadE32 | -
FAD_4_EXP_3 | CoA + Docosanoyl-CoA + FAD + NAD+ -> Acetyl-CoA + 1-eicosanoyl-CoA + FADH2 + NADH | cytosol | - | Rv0215c | -
FAD_4_EXP_30 | CoA + Docosanoyl-CoA + FAD + NAD+ -> Acetyl-CoA + 1-eicosanoyl-CoA + FADH2 + NADH | cytosol | - | fadE33 | -
FAD_4_EXP_31 | CoA + Docosanoyl-CoA + FAD + NAD+ -> Acetyl-CoA + 1-eicosanoyl-CoA + FADH2 + NADH | cytosol | - | fadE34 | -
FAD_4_EXP_32 | CoA + Docosanoyl-CoA + FAD + NAD+ -> Acetyl-CoA + 1-eicosanoyl-CoA + FADH2 + NADH | cytosol | - | fadE36 | -
FAD_4_EXP_33 | CoA + Docosanoyl-CoA + FAD + NAD+ -> Acetyl-CoA + 1-eicosanoyl-CoA + FADH2 + NADH | cytosol | - | fadE35 | -
FAD_4_EXP_34 | CoA + Docosanoyl-CoA + FAD + NAD+ -> Acetyl-CoA + 1-eicosanoyl-CoA + FADH2 + NADH | cytosol | - | fadE8 | -
FAD_4_EXP_35 | CoA + Docosanoyl-CoA + FAD + NAD+ -> Acetyl-CoA + 1-eicosanoyl-CoA + FADH2 + NADH | cytosol | - | fadE19 and echA1 | -
FAD_4_EXP_36 | CoA + Docosanoyl-CoA + FAD + NAD+ -> Acetyl-CoA + 1-eicosanoyl-CoA + FADH2 + NADH | cytosol | - | echA2 | -
FAD_4_EXP_37 | CoA + Docosanoyl-CoA + FAD + NAD+ -> Acetyl-CoA + 1-eicosanoyl-CoA + FADH2 + NADH | cytosol | - | echA3 | -
FAD_4_EXP_38 | CoA + Docosanoyl-CoA + FAD + NAD+ -> Acetyl-CoA + 1-eicosanoyl-CoA + FADH2 + NADH | cytosol | - | echA4 | -
FAD_4_EXP_39 | CoA + Docosanoyl-CoA + FAD + NAD+ -> Acetyl-CoA + 1-eicosanoyl-CoA + FADH2 + NADH | cytosol | - | echA5 | -
FAD_4_EXP_4 | CoA + Docosanoyl-CoA + FAD + NAD+ -> Acetyl-CoA + 1-eicosanoyl-CoA + FADH2 + NADH | cytosol | - | fadE4 | -
FAD_4_EXP_40 | CoA + Docosanoyl-CoA + FAD + NAD+ -> Acetyl-CoA + 1-eicosanoyl-CoA + FADH2 + NADH | cytosol | - | echA7 | -
FAD_4_EXP_41 | CoA + Docosanoyl-CoA + FAD + NAD+ -> Acetyl-CoA + 1-eicosanoyl-CoA + FADH2 + NADH | cytosol | - | echA8 | -
FAD_4_EXP_42 | CoA + Docosanoyl-CoA + FAD + NAD+ -> Acetyl-CoA + 1-eicosanoyl-CoA + FADH2 + NADH | cytosol | - | echA9 | -
FAD_4_EXP_43 | CoA + Docosanoyl-CoA + FAD + NAD+ -> Acetyl-CoA + 1-eicosanoyl-CoA + FADH2 + NADH | cytosol | - | echA11 | -
FAD_4_EXP_44 | CoA + Docosanoyl-CoA + FAD + NAD+ -> Acetyl-CoA + 1-eicosanoyl-CoA + FADH2 + NADH | cytosol | - | echA10 | -
FAD_4_EXP_45 | CoA + Docosanoyl-CoA + FAD + NAD+ -> Acetyl-CoA + 1-eicosanoyl-CoA + FADH2 + NADH | cytosol | - | echA12 | -
FAD_4_EXP_46 | CoA + Docosanoyl-CoA + FAD + NAD+ -> Acetyl-CoA + 1-eicosanoyl-CoA + FADH2 + NADH | cytosol | - | echA13 | -
FAD_4_EXP_47 | CoA + Docosanoyl-CoA + FAD + NAD+ -> Acetyl-CoA + 1-eicosanoyl-CoA + FADH2 + NADH | cytosol | - | echA14 | -
FAD_4_EXP_48 | CoA + Docosanoyl-CoA + FAD + NAD+ -> Acetyl-CoA + 1-eicosanoyl-CoA + FADH2 + NADH | cytosol | - | echA15 | -
FAD_4_EXP_49 | CoA + Docosanoyl-CoA + FAD + NAD+ -> Acetyl-CoA + 1-eicosanoyl-CoA + FADH2 + NADH | cytosol | - | echA16 | -
FAD_4_EXP_5 | CoA + Docosanoyl-CoA + FAD + NAD+ -> Acetyl-CoA + 1-eicosanoyl-CoA + FADH2 + NADH | cytosol | - | fadE5 | -
FAD_4_EXP_50 | CoA + Docosanoyl-CoA + FAD + NAD+ -> Acetyl-CoA + 1-eicosanoyl-CoA + FADH2 + NADH | cytosol | - | echA17 | -
FAD_4_EXP_51 | CoA + Docosanoyl-CoA + FAD + NAD+ -> Acetyl-CoA + 1-eicosanoyl-CoA + FADH2 + NADH | cytosol | - | echA19 | -
FAD_4_EXP_52 | CoA + Docosanoyl-CoA + FAD + NAD+ -> Acetyl-CoA + 1-eicosanoyl-CoA + FADH2 + NADH | cytosol | - | echA20 | -
FAD_4_EXP_53 | CoA + Docosanoyl-CoA + FAD + NAD+ -> Acetyl-CoA + 1-eicosanoyl-CoA + FADH2 + NADH | cytosol | - | echA21 | -
FAD_4_EXP_54 | CoA + Docosanoyl-CoA + FAD + NAD+ -> Acetyl-CoA + 1-eicosanoyl-CoA + FADH2 + NADH | cytosol | - | echA6 | -
FAD_3_EXP_10 | CoA + FAD + NAD+ + Tetsanoyl-CoA -> Acetyl-CoA + Docosanoyl-CoA + FADH2 + NADH | cytosol | - | fadE12 | -
FAD_4_EXP_55 | CoA + Docosanoyl-CoA + FAD + NAD+ -> Acetyl-CoA + 1-eicosanoyl-CoA + FADH2 + NADH | cytosol | - | Rv3374 | -
FAD_4_EXP_56 | CoA + Docosanoyl-CoA + FAD + NAD+ -> Acetyl-CoA + 1-eicosanoyl-CoA + FADH2 + NADH | cytosol | - | echA18 and fadB2 | -
FAD_4_EXP_57 | CoA + Docosanoyl-CoA + FAD + NAD+ -> Acetyl-CoA + 1-eicosanoyl-CoA + FADH2 + NADH | cytosol | - | fadB3 | -
FAD_4_EXP_58 | CoA + Docosanoyl-CoA + FAD + NAD+ -> Acetyl-CoA + 1-eicosanoyl-CoA + FADH2 + NADH | cytosol | - | fadB5 | -
FAD_4_EXP_59 | CoA + Docosanoyl-CoA + FAD + NAD+ -> Acetyl-CoA + 1-eicosanoyl-CoA + FADH2 + NADH | cytosol | - | fadB4 and fadA2 | -
FAD_4_EXP_6 | CoA + Docosanoyl-CoA + FAD + NAD+ -> Acetyl-CoA + 1-eicosanoyl-CoA + FADH2 + NADH | cytosol | - | fadE6 | -
FAD_4_EXP_60 | CoA + Docosanoyl-CoA + FAD + NAD+ -> Acetyl-CoA + 1-eicosanoyl-CoA + FADH2 + NADH | cytosol | - | fadA3 | -
FAD_4_EXP_61 | CoA + Docosanoyl-CoA + FAD + NAD+ -> Acetyl-CoA + 1-eicosanoyl-CoA + FADH2 + NADH | cytosol | - | fadA5 | -
FAD_4_EXP_62 | CoA + Docosanoyl-CoA + FAD + NAD+ -> Acetyl-CoA + 1-eicosanoyl-CoA + FADH2 + NADH | cytosol | - | fadA6 | -
FAD_4_EXP_63 | CoA + Docosanoyl-CoA + FAD + NAD+ -> Acetyl-CoA + 1-eicosanoyl-CoA + FADH2 + NADH | cytosol | - | fadA4 | -
FAD_4_EXP_64 | CoA + Docosanoyl-CoA + FAD + NAD+ -> Acetyl-CoA + 1-eicosanoyl-CoA + FADH2 + NADH | cytosol | - | Rv0859 | -
FAD_4_EXP_7 | CoA + Docosanoyl-CoA + FAD + NAD+ -> Acetyl-CoA + 1-eicosanoyl-CoA + FADH2 + NADH | cytosol | - | fadE7 | -
FAD_4_EXP_8 | CoA + Docosanoyl-CoA + FAD + NAD+ -> Acetyl-CoA + 1-eicosanoyl-CoA + FADH2 + NADH | cytosol | - | fadE9 | -
FAD_4_EXP_9 | CoA + Docosanoyl-CoA + FAD + NAD+ -> Acetyl-CoA + 1-eicosanoyl-CoA + FADH2 + NADH | cytosol | - | fadE10 | -
FAD_3_EXP_11 | CoA + FAD + NAD+ + Tetsanoyl-CoA -> Acetyl-CoA + Docosanoyl-CoA + FADH2 + NADH | cytosol | - | fadE13 | -
FAD_3_EXP_12 | CoA + FAD + NAD+ + Tetsanoyl-CoA -> Acetyl-CoA + Docosanoyl-CoA + FADH2 + NADH | cytosol | - | mbtN | -
FAD_3_EXP_13 | CoA + FAD + NAD+ + Tetsanoyl-CoA -> Acetyl-CoA + Docosanoyl-CoA + FADH2 + NADH | cytosol | - | fadE15 | -
FAD_3_EXP_14 | CoA + FAD + NAD+ + Tetsanoyl-CoA -> Acetyl-CoA + Docosanoyl-CoA + FADH2 + NADH | cytosol | - | fadE16 | -
FAD_3_EXP_15 | CoA + FAD + NAD+ + Tetsanoyl-CoA -> Acetyl-CoA + Docosanoyl-CoA + FADH2 + NADH | cytosol | - | fadE18 | -
FAD_3_EXP_16 | CoA + FAD + NAD+ + Tetsanoyl-CoA -> Acetyl-CoA + Docosanoyl-CoA + FADH2 + NADH | cytosol | - | fadE17 | -
FAD_3_EXP_17 | CoA + FAD + NAD+ + Tetsanoyl-CoA -> Acetyl-CoA + Docosanoyl-CoA + FADH2 + NADH | cytosol | - | fadE20 | -
FAD_3_EXP_18 | CoA + FAD + NAD+ + Tetsanoyl-CoA -> Acetyl-CoA + Docosanoyl-CoA + FADH2 + NADH | cytosol | - | fadE21 | -
FAD_3_EXP_19 | CoA + FAD + NAD+ + Tetsanoyl-CoA -> Acetyl-CoA + Docosanoyl-CoA + FADH2 + NADH | cytosol | - | fadE22 | -
FAD_3_EXP_2 | CoA + FAD + NAD+ + Tetsanoyl-CoA -> Acetyl-CoA + Docosanoyl-CoA + FADH2 + NADH | cytosol | - | fadE2 | -
FAD_3_EXP_20 | CoA + FAD + NAD+ + Tetsanoyl-CoA -> Acetyl-CoA + Docosanoyl-CoA + FADH2 + NADH | cytosol | - | fadE24 | -
FAD_3_EXP_21 | CoA + FAD + NAD+ + Tetsanoyl-CoA -> Acetyl-CoA + Docosanoyl-CoA + FADH2 + NADH | cytosol | - | fadE23 | -
FAD_3_EXP_22 | CoA + FAD + NAD+ + Tetsanoyl-CoA -> Acetyl-CoA + Docosanoyl-CoA + FADH2 + NADH | cytosol | - | fadE25 | -
FAD_3_EXP_23 | CoA + FAD + NAD+ + Tetsanoyl-CoA -> Acetyl-CoA + Docosanoyl-CoA + FADH2 + NADH | cytosol | - | fadE26 | -
FAD_3_EXP_24 | CoA + FAD + NAD+ + Tetsanoyl-CoA -> Acetyl-CoA + Docosanoyl-CoA + FADH2 + NADH | cytosol | - | fadE27 | -
FAD_3_EXP_25 | CoA + FAD + NAD+ + Tetsanoyl-CoA -> Acetyl-CoA + Docosanoyl-CoA + FADH2 + NADH | cytosol | - | fadE29 | -
FAD_3_EXP_26 | CoA + FAD + NAD+ + Tetsanoyl-CoA -> Acetyl-CoA + Docosanoyl-CoA + FADH2 + NADH | cytosol | - | fadE28 | -
FAD_3_EXP_27 | CoA + FAD + NAD+ + Tetsanoyl-CoA -> Acetyl-CoA + Docosanoyl-CoA + FADH2 + NADH | cytosol | - | fadE30 | -
FAD_3_EXP_28 | CoA + FAD + NAD+ + Tetsanoyl-CoA -> Acetyl-CoA + Docosanoyl-CoA + FADH2 + NADH | cytosol | - | fadE31 | -
FAD_3_EXP_29 | CoA + FAD + NAD+ + Tetsanoyl-CoA -> Acetyl-CoA + Docosanoyl-CoA + FADH2 + NADH | cytosol | - | fadE32 | -
FAD_3_EXP_3 | CoA + FAD + NAD+ + Tetsanoyl-CoA -> Acetyl-CoA + Docosanoyl-CoA + FADH2 + NADH | cytosol | - | Rv0215c | -
FAD_3_EXP_30 | CoA + FAD + NAD+ + Tetsanoyl-CoA -> Acetyl-CoA + Docosanoyl-CoA + FADH2 + NADH | cytosol | - | fadE33 | -
FAD_3_EXP_31 | CoA + FAD + NAD+ + Tetsanoyl-CoA -> Acetyl-CoA + Docosanoyl-CoA + FADH2 + NADH | cytosol | - | fadE34 | -
FAD_3_EXP_32 | CoA + FAD + NAD+ + Tetsanoyl-CoA -> Acetyl-CoA + Docosanoyl-CoA + FADH2 + NADH | cytosol | - | fadE36 | -
FAD_3_EXP_33 | CoA + FAD + NAD+ + Tetsanoyl-CoA -> Acetyl-CoA + Docosanoyl-CoA + FADH2 + NADH | cytosol | - | fadE35 | -
FAD_3_EXP_34 | CoA + FAD + NAD+ + Tetsanoyl-CoA -> Acetyl-CoA + Docosanoyl-CoA + FADH2 + NADH | cytosol | - | fadE8 | -
FAD_3_EXP_35 | CoA + FAD + NAD+ + Tetsanoyl-CoA -> Acetyl-CoA + Docosanoyl-CoA + FADH2 + NADH | cytosol | - | fadE19 and echA1 | -
FAD_3_EXP_36 | CoA + FAD + NAD+ + Tetsanoyl-CoA -> Acetyl-CoA + Docosanoyl-CoA + FADH2 + NADH | cytosol | - | echA2 | -
FAD_3_EXP_37 | CoA + FAD + NAD+ + Tetsanoyl-CoA -> Acetyl-CoA + Docosanoyl-CoA + FADH2 + NADH | cytosol | - | echA3 | -
FAD_3_EXP_38 | CoA + FAD + NAD+ + Tetsanoyl-CoA -> Acetyl-CoA + Docosanoyl-CoA + FADH2 + NADH | cytosol | - | echA4 | -
FAD_3_EXP_39 | CoA + FAD + NAD+ + Tetsanoyl-CoA -> Acetyl-CoA + Docosanoyl-CoA + FADH2 + NADH | cytosol | - | echA5 | -
FAD_3_EXP_4 | CoA + FAD + NAD+ + Tetsanoyl-CoA -> Acetyl-CoA + Docosanoyl-CoA + FADH2 + NADH | cytosol | - | fadE4 | -
FAD_3_EXP_40 | CoA + FAD + NAD+ + Tetsanoyl-CoA -> Acetyl-CoA + Docosanoyl-CoA + FADH2 + NADH | cytosol | - | echA7 | -
FAD_3_EXP_41 | CoA + FAD + NAD+ + Tetsanoyl-CoA -> Acetyl-CoA + Docosanoyl-CoA + FADH2 + NADH | cytosol | - | echA8 | -
FAD_3_EXP_42 | CoA + FAD + NAD+ + Tetsanoyl-CoA -> Acetyl-CoA + Docosanoyl-CoA + FADH2 + NADH | cytosol | - | echA9 | -
FAD_3_EXP_43 | CoA + FAD + NAD+ + Tetsanoyl-CoA -> Acetyl-CoA + Docosanoyl-CoA + FADH2 + NADH | cytosol | - | echA11 | -
FAD_3_EXP_44 | CoA + FAD + NAD+ + Tetsanoyl-CoA -> Acetyl-CoA + Docosanoyl-CoA + FADH2 + NADH | cytosol | - | echA10 | -
FAD_3_EXP_45 | CoA + FAD + NAD+ + Tetsanoyl-CoA -> Acetyl-CoA + Docosanoyl-CoA + FADH2 + NADH | cytosol | - | echA12 | -
FAD_3_EXP_46 | CoA + FAD + NAD+ + Tetsanoyl-CoA -> Acetyl-CoA + Docosanoyl-CoA + FADH2 + NADH | cytosol | - | echA13 | -
FAD_3_EXP_47 | CoA + FAD + NAD+ + Tetsanoyl-CoA -> Acetyl-CoA + Docosanoyl-CoA + FADH2 + NADH | cytosol | - | echA14 | -
FAD_3_EXP_48 | CoA + FAD + NAD+ + Tetsanoyl-CoA -> Acetyl-CoA + Docosanoyl-CoA + FADH2 + NADH | cytosol | - | echA15 | -
FAD_3_EXP_49 | CoA + FAD + NAD+ + Tetsanoyl-CoA -> Acetyl-CoA + Docosanoyl-CoA + FADH2 + NADH | cytosol | - | echA16 | -
FAD_3_EXP_5 | CoA + FAD + NAD+ + Tetsanoyl-CoA -> Acetyl-CoA + Docosanoyl-CoA + FADH2 + NADH | cytosol | - | fadE5 | -
FAD_3_EXP_50 | CoA + FAD + NAD+ + Tetsanoyl-CoA -> Acetyl-CoA + Docosanoyl-CoA + FADH2 + NADH | cytosol | - | echA17 | -
FAD_3_EXP_51 | CoA + FAD + NAD+ + Tetsanoyl-CoA -> Acetyl-CoA + Docosanoyl-CoA + FADH2 + NADH | cytosol | - | echA19 | -
FAD_3_EXP_52 | CoA + FAD + NAD+ + Tetsanoyl-CoA -> Acetyl-CoA + Docosanoyl-CoA + FADH2 + NADH | cytosol | - | echA20 | -
FAD_3_EXP_53 | CoA + FAD + NAD+ + Tetsanoyl-CoA -> Acetyl-CoA + Docosanoyl-CoA + FADH2 + NADH | cytosol | - | echA21 | -
FAD_3_EXP_54 | CoA + FAD + NAD+ + Tetsanoyl-CoA -> Acetyl-CoA + Docosanoyl-CoA + FADH2 + NADH | cytosol | - | echA6 | -
FAD_2_EXP_10 | CoA + FAD + Hexsanoyl-CoA + NAD+ -> Acetyl-CoA + FADH2 + NADH + Tetsanoyl-CoA | cytosol | - | fadE12 | -
FAD_3_EXP_55 | CoA + FAD + NAD+ + Tetsanoyl-CoA -> Acetyl-CoA + Docosanoyl-CoA + FADH2 + NADH | cytosol | - | Rv3374 | -
FAD_3_EXP_56 | CoA + FAD + NAD+ + Tetsanoyl-CoA -> Acetyl-CoA + Docosanoyl-CoA + FADH2 + NADH | cytosol | - | echA18 and fadB2 | -
FAD_3_EXP_57 | CoA + FAD + NAD+ + Tetsanoyl-CoA -> Acetyl-CoA + Docosanoyl-CoA + FADH2 + NADH | cytosol | - | fadB3 | -
FAD_3_EXP_58 | CoA + FAD + NAD+ + Tetsanoyl-CoA -> Acetyl-CoA + Docosanoyl-CoA + FADH2 + NADH | cytosol | - | fadB5 | -
FAD_3_EXP_59 | CoA + FAD + NAD+ + Tetsanoyl-CoA -> Acetyl-CoA + Docosanoyl-CoA + FADH2 + NADH | cytosol | - | fadB4 and fadA2 | -
FAD_3_EXP_6 | CoA + FAD + NAD+ + Tetsanoyl-CoA -> Acetyl-CoA + Docosanoyl-CoA + FADH2 + NADH | cytosol | - | fadE6 | -
FAD_3_EXP_60 | CoA + FAD + NAD+ + Tetsanoyl-CoA -> Acetyl-CoA + Docosanoyl-CoA + FADH2 + NADH | cytosol | - | fadA3 | -
FAD_3_EXP_61 | CoA + FAD + NAD+ + Tetsanoyl-CoA -> Acetyl-CoA + Docosanoyl-CoA + FADH2 + NADH | cytosol | - | fadA5 | -
FAD_3_EXP_62 | CoA + FAD + NAD+ + Tetsanoyl-CoA -> Acetyl-CoA + Docosanoyl-CoA + FADH2 + NADH | cytosol | - | fadA6 | -
FAD_3_EXP_63 | CoA + FAD + NAD+ + Tetsanoyl-CoA -> Acetyl-CoA + Docosanoyl-CoA + FADH2 + NADH | cytosol | - | fadA4 | -
FAD_3_EXP_64 | CoA + FAD + NAD+ + Tetsanoyl-CoA -> Acetyl-CoA + Docosanoyl-CoA + FADH2 + NADH | cytosol | - | Rv0859 | -
FAD_3_EXP_7 | CoA + FAD + NAD+ + Tetsanoyl-CoA -> Acetyl-CoA + Docosanoyl-CoA + FADH2 + NADH | cytosol | - | fadE7 | -
FAD_3_EXP_8 | CoA + FAD + NAD+ + Tetsanoyl-CoA -> Acetyl-CoA + Docosanoyl-CoA + FADH2 + NADH | cytosol | - | fadE9 | -
FAD_3_EXP_9 | CoA + FAD + NAD+ + Tetsanoyl-CoA -> Acetyl-CoA + Docosanoyl-CoA + FADH2 + NADH | cytosol | - | fadE10 | -
FAD_2_EXP_11 | CoA + FAD + Hexsanoyl-CoA + NAD+ -> Acetyl-CoA + FADH2 + NADH + Tetsanoyl-CoA | cytosol | - | fadE13 | -
FAD_2_EXP_12 | CoA + FAD + Hexsanoyl-CoA + NAD+ -> Acetyl-CoA + FADH2 + NADH + Tetsanoyl-CoA | cytosol | - | mbtN | -
FAD_2_EXP_13 | CoA + FAD + Hexsanoyl-CoA + NAD+ -> Acetyl-CoA + FADH2 + NADH + Tetsanoyl-CoA | cytosol | - | fadE15 | -
FAD_2_EXP_14 | CoA + FAD + Hexsanoyl-CoA + NAD+ -> Acetyl-CoA + FADH2 + NADH + Tetsanoyl-CoA | cytosol | - | fadE16 | -
FAD_2_EXP_15 | CoA + FAD + Hexsanoyl-CoA + NAD+ -> Acetyl-CoA + FADH2 + NADH + Tetsanoyl-CoA | cytosol | - | fadE18 | -
FAD_2_EXP_16 | CoA + FAD + Hexsanoyl-CoA + NAD+ -> Acetyl-CoA + FADH2 + NADH + Tetsanoyl-CoA | cytosol | - | fadE17 | -
FAD_2_EXP_17 | CoA + FAD + Hexsanoyl-CoA + NAD+ -> Acetyl-CoA + FADH2 + NADH + Tetsanoyl-CoA | cytosol | - | fadE20 | -
FAD_2_EXP_18 | CoA + FAD + Hexsanoyl-CoA + NAD+ -> Acetyl-CoA + FADH2 + NADH + Tetsanoyl-CoA | cytosol | - | fadE21 | -
FAD_2_EXP_19 | CoA + FAD + Hexsanoyl-CoA + NAD+ -> Acetyl-CoA + FADH2 + NADH + Tetsanoyl-CoA | cytosol | - | fadE22 | -
FAD_2_EXP_2 | CoA + FAD + Hexsanoyl-CoA + NAD+ -> Acetyl-CoA + FADH2 + NADH + Tetsanoyl-CoA | cytosol | - | fadE2 | -
FAD_2_EXP_20 | CoA + FAD + Hexsanoyl-CoA + NAD+ -> Acetyl-CoA + FADH2 + NADH + Tetsanoyl-CoA | cytosol | - | fadE24 | -
FAD_2_EXP_21 | CoA + FAD + Hexsanoyl-CoA + NAD+ -> Acetyl-CoA + FADH2 + NADH + Tetsanoyl-CoA | cytosol | - | fadE23 | -
FAD_2_EXP_22 | CoA + FAD + Hexsanoyl-CoA + NAD+ -> Acetyl-CoA + FADH2 + NADH + Tetsanoyl-CoA | cytosol | - | fadE25 | -
FAD_2_EXP_23 | CoA + FAD + Hexsanoyl-CoA + NAD+ -> Acetyl-CoA + FADH2 + NADH + Tetsanoyl-CoA | cytosol | - | fadE26 | -
FAD_2_EXP_24 | CoA + FAD + Hexsanoyl-CoA + NAD+ -> Acetyl-CoA + FADH2 + NADH + Tetsanoyl-CoA | cytosol | - | fadE27 | -
FAD_2_EXP_25 | CoA + FAD + Hexsanoyl-CoA + NAD+ -> Acetyl-CoA + FADH2 + NADH + Tetsanoyl-CoA | cytosol | - | fadE29 | -
FAD_2_EXP_26 | CoA + FAD + Hexsanoyl-CoA + NAD+ -> Acetyl-CoA + FADH2 + NADH + Tetsanoyl-CoA | cytosol | - | fadE28 | -
FAD_2_EXP_27 | CoA + FAD + Hexsanoyl-CoA + NAD+ -> Acetyl-CoA + FADH2 + NADH + Tetsanoyl-CoA | cytosol | - | fadE30 | -
FAD_2_EXP_28 | CoA + FAD + Hexsanoyl-CoA + NAD+ -> Acetyl-CoA + FADH2 + NADH + Tetsanoyl-CoA | cytosol | - | fadE31 | -
FAD_2_EXP_29 | CoA + FAD + Hexsanoyl-CoA + NAD+ -> Acetyl-CoA + FADH2 + NADH + Tetsanoyl-CoA | cytosol | - | fadE32 | -
FAD_2_EXP_3 | CoA + FAD + Hexsanoyl-CoA + NAD+ -> Acetyl-CoA + FADH2 + NADH + Tetsanoyl-CoA | cytosol | - | Rv0215c | -
FAD_2_EXP_30 | CoA + FAD + Hexsanoyl-CoA + NAD+ -> Acetyl-CoA + FADH2 + NADH + Tetsanoyl-CoA | cytosol | - | fadE33 | -
FAD_2_EXP_31 | CoA + FAD + Hexsanoyl-CoA + NAD+ -> Acetyl-CoA + FADH2 + NADH + Tetsanoyl-CoA | cytosol | - | fadE34 | -
FAD_2_EXP_32 | CoA + FAD + Hexsanoyl-CoA + NAD+ -> Acetyl-CoA + FADH2 + NADH + Tetsanoyl-CoA | cytosol | - | fadE36 | -
FAD_2_EXP_33 | CoA + FAD + Hexsanoyl-CoA + NAD+ -> Acetyl-CoA + FADH2 + NADH + Tetsanoyl-CoA | cytosol | - | fadE35 | -
FAD_2_EXP_34 | CoA + FAD + Hexsanoyl-CoA + NAD+ -> Acetyl-CoA + FADH2 + NADH + Tetsanoyl-CoA | cytosol | - | fadE8 | -
FAD_2_EXP_35 | CoA + FAD + Hexsanoyl-CoA + NAD+ -> Acetyl-CoA + FADH2 + NADH + Tetsanoyl-CoA | cytosol | - | fadE19 and echA1 | -
FAD_2_EXP_36 | CoA + FAD + Hexsanoyl-CoA + NAD+ -> Acetyl-CoA + FADH2 + NADH + Tetsanoyl-CoA | cytosol | - | echA2 | -
FAD_2_EXP_37 | CoA + FAD + Hexsanoyl-CoA + NAD+ -> Acetyl-CoA + FADH2 + NADH + Tetsanoyl-CoA | cytosol | - | echA3 | -
FAD_2_EXP_38 | CoA + FAD + Hexsanoyl-CoA + NAD+ -> Acetyl-CoA + FADH2 + NADH + Tetsanoyl-CoA | cytosol | - | echA4 | -
FAD_2_EXP_39 | CoA + FAD + Hexsanoyl-CoA + NAD+ -> Acetyl-CoA + FADH2 + NADH + Tetsanoyl-CoA | cytosol | - | echA5 | -
FAD_2_EXP_4 | CoA + FAD + Hexsanoyl-CoA + NAD+ -> Acetyl-CoA + FADH2 + NADH + Tetsanoyl-CoA | cytosol | - | fadE4 | -
FAD_2_EXP_40 | CoA + FAD + Hexsanoyl-CoA + NAD+ -> Acetyl-CoA + FADH2 + NADH + Tetsanoyl-CoA | cytosol | - | echA7 | -
FAD_2_EXP_41 | CoA + FAD + Hexsanoyl-CoA + NAD+ -> Acetyl-CoA + FADH2 + NADH + Tetsanoyl-CoA | cytosol | - | echA8 | -
FAD_2_EXP_42 | CoA + FAD + Hexsanoyl-CoA + NAD+ -> Acetyl-CoA + FADH2 + NADH + Tetsanoyl-CoA | cytosol | - | echA9 | -
FAD_2_EXP_43 | CoA + FAD + Hexsanoyl-CoA + NAD+ -> Acetyl-CoA + FADH2 + NADH + Tetsanoyl-CoA | cytosol | - | echA11 | -
FAD_2_EXP_44 | CoA + FAD + Hexsanoyl-CoA + NAD+ -> Acetyl-CoA + FADH2 + NADH + Tetsanoyl-CoA | cytosol | - | echA10 | -
FAD_2_EXP_45 | CoA + FAD + Hexsanoyl-CoA + NAD+ -> Acetyl-CoA + FADH2 + NADH + Tetsanoyl-CoA | cytosol | - | echA12 | -
FAD_2_EXP_46 | CoA + FAD + Hexsanoyl-CoA + NAD+ -> Acetyl-CoA + FADH2 + NADH + Tetsanoyl-CoA | cytosol | - | echA13 | -
FAD_2_EXP_47 | CoA + FAD + Hexsanoyl-CoA + NAD+ -> Acetyl-CoA + FADH2 + NADH + Tetsanoyl-CoA | cytosol | - | echA14 | -
FAD_2_EXP_48 | CoA + FAD + Hexsanoyl-CoA + NAD+ -> Acetyl-CoA + FADH2 + NADH + Tetsanoyl-CoA | cytosol | - | echA15 | -
FAD_2_EXP_49 | CoA + FAD + Hexsanoyl-CoA + NAD+ -> Acetyl-CoA + FADH2 + NADH + Tetsanoyl-CoA | cytosol | - | echA16 | -
FAD_2_EXP_5 | CoA + FAD + Hexsanoyl-CoA + NAD+ -> Acetyl-CoA + FADH2 + NADH + Tetsanoyl-CoA | cytosol | - | fadE5 | -
FAD_2_EXP_50 | CoA + FAD + Hexsanoyl-CoA + NAD+ -> Acetyl-CoA + FADH2 + NADH + Tetsanoyl-CoA | cytosol | - | echA17 | -
FAD_2_EXP_51 | CoA + FAD + Hexsanoyl-CoA + NAD+ -> Acetyl-CoA + FADH2 + NADH + Tetsanoyl-CoA | cytosol | - | echA19 | -
FAD_2_EXP_52 | CoA + FAD + Hexsanoyl-CoA + NAD+ -> Acetyl-CoA + FADH2 + NADH + Tetsanoyl-CoA | cytosol | - | echA20 | -
FAD_2_EXP_53 | CoA + FAD + Hexsanoyl-CoA + NAD+ -> Acetyl-CoA + FADH2 + NADH + Tetsanoyl-CoA | cytosol | - | echA21 | -
FAD_1_EXP_10 | CoA + FAD + NAD+ + Octacosanoyl-CoA -> Acetyl-CoA + FADH2 + Hexsanoyl-CoA + NADH | cytosol | - | fadE12 | -
FAD_2_EXP_54 | CoA + FAD + Hexsanoyl-CoA + NAD+ -> Acetyl-CoA + FADH2 + NADH + Tetsanoyl-CoA | cytosol | - | echA6 | -
FAD_2_EXP_55 | CoA + FAD + Hexsanoyl-CoA + NAD+ -> Acetyl-CoA + FADH2 + NADH + Tetsanoyl-CoA | cytosol | - | Rv3374 | -
FAD_2_EXP_56 | CoA + FAD + Hexsanoyl-CoA + NAD+ -> Acetyl-CoA + FADH2 + NADH + Tetsanoyl-CoA | cytosol | - | echA18 and fadB2 | -
FAD_2_EXP_57 | CoA + FAD + Hexsanoyl-CoA + NAD+ -> Acetyl-CoA + FADH2 + NADH + Tetsanoyl-CoA | cytosol | - | fadB3 | -
FAD_2_EXP_58 | CoA + FAD + Hexsanoyl-CoA + NAD+ -> Acetyl-CoA + FADH2 + NADH + Tetsanoyl-CoA | cytosol | - | fadB5 | -
FAD_2_EXP_59 | CoA + FAD + Hexsanoyl-CoA + NAD+ -> Acetyl-CoA + FADH2 + NADH + Tetsanoyl-CoA | cytosol | - | fadB4 and fadA2 | -
FAD_2_EXP_6 | CoA + FAD + Hexsanoyl-CoA + NAD+ -> Acetyl-CoA + FADH2 + NADH + Tetsanoyl-CoA | cytosol | - | fadE6 | -
FAD_2_EXP_60 | CoA + FAD + Hexsanoyl-CoA + NAD+ -> Acetyl-CoA + FADH2 + NADH + Tetsanoyl-CoA | cytosol | - | fadA3 | -
FAD_2_EXP_61 | CoA + FAD + Hexsanoyl-CoA + NAD+ -> Acetyl-CoA + FADH2 + NADH + Tetsanoyl-CoA | cytosol | - | fadA5 | -
FAD_2_EXP_62 | CoA + FAD + Hexsanoyl-CoA + NAD+ -> Acetyl-CoA + FADH2 + NADH + Tetsanoyl-CoA | cytosol | - | fadA6 | -
FAD_2_EXP_63 | CoA + FAD + Hexsanoyl-CoA + NAD+ -> Acetyl-CoA + FADH2 + NADH + Tetsanoyl-CoA | cytosol | - | fadA4 | -
FAD_2_EXP_64 | CoA + FAD + Hexsanoyl-CoA + NAD+ -> Acetyl-CoA + FADH2 + NADH + Tetsanoyl-CoA | cytosol | - | Rv0859 | -
FAD_2_EXP_7 | CoA + FAD + Hexsanoyl-CoA + NAD+ -> Acetyl-CoA + FADH2 + NADH + Tetsanoyl-CoA | cytosol | - | fadE7 | -
FAD_2_EXP_8 | CoA + FAD + Hexsanoyl-CoA + NAD+ -> Acetyl-CoA + FADH2 + NADH + Tetsanoyl-CoA | cytosol | - | fadE9 | -
FAD_2_EXP_9 | CoA + FAD + Hexsanoyl-CoA + NAD+ -> Acetyl-CoA + FADH2 + NADH + Tetsanoyl-CoA | cytosol | - | fadE10 | -
FAD_1_EXP_11 | CoA + FAD + NAD+ + Octacosanoyl-CoA -> Acetyl-CoA + FADH2 + Hexsanoyl-CoA + NADH | cytosol | - | fadE13 | -
FAD_1_EXP_12 | CoA + FAD + NAD+ + Octacosanoyl-CoA -> Acetyl-CoA + FADH2 + Hexsanoyl-CoA + NADH | cytosol | - | mbtN | -
FAD_1_EXP_13 | CoA + FAD + NAD+ + Octacosanoyl-CoA -> Acetyl-CoA + FADH2 + Hexsanoyl-CoA + NADH | cytosol | - | fadE15 | -
FAD_1_EXP_14 | CoA + FAD + NAD+ + Octacosanoyl-CoA -> Acetyl-CoA + FADH2 + Hexsanoyl-CoA + NADH | cytosol | - | fadE16 | -
FAD_1_EXP_15 | CoA + FAD + NAD+ + Octacosanoyl-CoA -> Acetyl-CoA + FADH2 + Hexsanoyl-CoA + NADH | cytosol | - | fadE18 | -
FAD_1_EXP_16 | CoA + FAD + NAD+ + Octacosanoyl-CoA -> Acetyl-CoA + FADH2 + Hexsanoyl-CoA + NADH | cytosol | - | fadE17 | -
FAD_1_EXP_17 | CoA + FAD + NAD+ + Octacosanoyl-CoA -> Acetyl-CoA + FADH2 + Hexsanoyl-CoA + NADH | cytosol | - | fadE20 | -
FAD_1_EXP_18 | CoA + FAD + NAD+ + Octacosanoyl-CoA -> Acetyl-CoA + FADH2 + Hexsanoyl-CoA + NADH | cytosol | - | fadE21 | -
FAD_1_EXP_19 | CoA + FAD + NAD+ + Octacosanoyl-CoA -> Acetyl-CoA + FADH2 + Hexsanoyl-CoA + NADH | cytosol | - | fadE22 | -
FAD_1_EXP_2 | CoA + FAD + NAD+ + Octacosanoyl-CoA -> Acetyl-CoA + FADH2 + Hexsanoyl-CoA + NADH | cytosol | - | fadE2 | -
FAD_1_EXP_20 | CoA + FAD + NAD+ + Octacosanoyl-CoA -> Acetyl-CoA + FADH2 + Hexsanoyl-CoA + NADH | cytosol | - | fadE24 | -
FAD_1_EXP_21 | CoA + FAD + NAD+ + Octacosanoyl-CoA -> Acetyl-CoA + FADH2 + Hexsanoyl-CoA + NADH | cytosol | - | fadE23 | -
FAD_1_EXP_22 | CoA + FAD + NAD+ + Octacosanoyl-CoA -> Acetyl-CoA + FADH2 + Hexsanoyl-CoA + NADH | cytosol | - | fadE25 | -
FAD_1_EXP_23 | CoA + FAD + NAD+ + Octacosanoyl-CoA -> Acetyl-CoA + FADH2 + Hexsanoyl-CoA + NADH | cytosol | - | fadE26 | -
FAD_1_EXP_24 | CoA + FAD + NAD+ + Octacosanoyl-CoA -> Acetyl-CoA + FADH2 + Hexsanoyl-CoA + NADH | cytosol | - | fadE27 | -
FAD_1_EXP_25 | CoA + FAD + NAD+ + Octacosanoyl-CoA -> Acetyl-CoA + FADH2 + Hexsanoyl-CoA + NADH | cytosol | - | fadE29 | -
FAD_1_EXP_26 | CoA + FAD + NAD+ + Octacosanoyl-CoA -> Acetyl-CoA + FADH2 + Hexsanoyl-CoA + NADH | cytosol | - | fadE28 | -
FAD_1_EXP_27 | CoA + FAD + NAD+ + Octacosanoyl-CoA -> Acetyl-CoA + FADH2 + Hexsanoyl-CoA + NADH | cytosol | - | fadE30 | -
FAD_1_EXP_28 | CoA + FAD + NAD+ + Octacosanoyl-CoA -> Acetyl-CoA + FADH2 + Hexsanoyl-CoA + NADH | cytosol | - | fadE31 | -
FAD_1_EXP_29 | CoA + FAD + NAD+ + Octacosanoyl-CoA -> Acetyl-CoA + FADH2 + Hexsanoyl-CoA + NADH | cytosol | - | fadE32 | -
FAD_1_EXP_3 | CoA + FAD + NAD+ + Octacosanoyl-CoA -> Acetyl-CoA + FADH2 + Hexsanoyl-CoA + NADH | cytosol | - | Rv0215c | -
FAD_1_EXP_30 | CoA + FAD + NAD+ + Octacosanoyl-CoA -> Acetyl-CoA + FADH2 + Hexsanoyl-CoA + NADH | cytosol | - | fadE33 | -
FAD_1_EXP_31 | CoA + FAD + NAD+ + Octacosanoyl-CoA -> Acetyl-CoA + FADH2 + Hexsanoyl-CoA + NADH | cytosol | - | fadE34 | -
FAD_1_EXP_32 | CoA + FAD + NAD+ + Octacosanoyl-CoA -> Acetyl-CoA + FADH2 + Hexsanoyl-CoA + NADH | cytosol | - | fadE36 | -
FAD_1_EXP_33 | CoA + FAD + NAD+ + Octacosanoyl-CoA -> Acetyl-CoA + FADH2 + Hexsanoyl-CoA + NADH | cytosol | - | fadE35 | -
FAD_1_EXP_34 | CoA + FAD + NAD+ + Octacosanoyl-CoA -> Acetyl-CoA + FADH2 + Hexsanoyl-CoA + NADH | cytosol | - | fadE8 | -
FAD_1_EXP_35 | CoA + FAD + NAD+ + Octacosanoyl-CoA -> Acetyl-CoA + FADH2 + Hexsanoyl-CoA + NADH | cytosol | - | fadE19 and echA1 | -
FAD_1_EXP_36 | CoA + FAD + NAD+ + Octacosanoyl-CoA -> Acetyl-CoA + FADH2 + Hexsanoyl-CoA + NADH | cytosol | - | echA2 | -
FAD_1_EXP_37 | CoA + FAD + NAD+ + Octacosanoyl-CoA -> Acetyl-CoA + FADH2 + Hexsanoyl-CoA + NADH | cytosol | - | echA3 | -
FAD_1_EXP_38 | CoA + FAD + NAD+ + Octacosanoyl-CoA -> Acetyl-CoA + FADH2 + Hexsanoyl-CoA + NADH | cytosol | - | echA4 | -
FAD_1_EXP_39 | CoA + FAD + NAD+ + Octacosanoyl-CoA -> Acetyl-CoA + FADH2 + Hexsanoyl-CoA + NADH | cytosol | - | echA5 | -
FAD_1_EXP_4 | CoA + FAD + NAD+ + Octacosanoyl-CoA -> Acetyl-CoA + FADH2 + Hexsanoyl-CoA + NADH | cytosol | - | fadE4 | -
FAD_1_EXP_40 | CoA + FAD + NAD+ + Octacosanoyl-CoA -> Acetyl-CoA + FADH2 + Hexsanoyl-CoA + NADH | cytosol | - | echA7 | -
FAD_1_EXP_41 | CoA + FAD + NAD+ + Octacosanoyl-CoA -> Acetyl-CoA + FADH2 + Hexsanoyl-CoA + NADH | cytosol | - | echA8 | -
FAD_1_EXP_42 | CoA + FAD + NAD+ + Octacosanoyl-CoA -> Acetyl-CoA + FADH2 + Hexsanoyl-CoA + NADH | cytosol | - | echA9 | -
FAD_1_EXP_43 | CoA + FAD + NAD+ + Octacosanoyl-CoA -> Acetyl-CoA + FADH2 + Hexsanoyl-CoA + NADH | cytosol | - | echA11 | -
FAD_1_EXP_44 | CoA + FAD + NAD+ + Octacosanoyl-CoA -> Acetyl-CoA + FADH2 + Hexsanoyl-CoA + NADH | cytosol | - | echA10 | -
FAD_1_EXP_45 | CoA + FAD + NAD+ + Octacosanoyl-CoA -> Acetyl-CoA + FADH2 + Hexsanoyl-CoA + NADH | cytosol | - | echA12 | -
FAD_1_EXP_46 | CoA + FAD + NAD+ + Octacosanoyl-CoA -> Acetyl-CoA + FADH2 + Hexsanoyl-CoA + NADH | cytosol | - | echA13 | -
FAD_1_EXP_47 | CoA + FAD + NAD+ + Octacosanoyl-CoA -> Acetyl-CoA + FADH2 + Hexsanoyl-CoA + NADH | cytosol | - | echA14 | -
FAD_1_EXP_48 | CoA + FAD + NAD+ + Octacosanoyl-CoA -> Acetyl-CoA + FADH2 + Hexsanoyl-CoA + NADH | cytosol | - | echA15 | -